Naphthalene degradation in Staphylococcus epidermidis W23144
Subsystem of AGORA2 Staphylococcus epidermidis W23144, a genome-scale metabolic model of Staphylococcus epidermidis W23144, version 2.01. It holds 3 reactions and 1 gene.

1. salicylate,NADH:oxygen oxidoreductase, EC 1.14.13.1
   4-Hydroxymethylsalicylate + 2 H+ + NADH + O2 => 4-Hydroxymethylcatechol + CO2 + H2O + NAD+  (cytosol)
   Genes: HMPREF0791_RS03700

2. salicylate,NADH:oxygen oxidoreductase, EC 1.14.13.1
   2 H+ + m-Cresotic acid + NADH + O2 => 4-Methylcatechol + CO2 + H2O + NAD+  (cytosol)
   Genes: HMPREF0791_RS03700

3. salicylate,NADH:oxygen oxidoreductase, EC 1.14.13.1
   3-Methylsalicylate + 2 H+ + NADH + O2 => 3-Methylcatechol + CO2 + H2O + NAD+  (cytosol)
   Genes: HMPREF0791_RS03700